ccme_p (ZOROLOLO/Chroococcidiopsis_GEM): gluconeogenesis I
Organism: an organism or community that the file does not name
24 reactions and 17 genes.

1. (S)-malate:NAD+ oxidoreductase (decarboxylating), EC 1.1.1.38
   NAD + L-Malate → CO2 + Pyruvate + NADH  (cytosol)
   Genes: NZ_CP083761_1_2928
   KEGG R00214; MetaNetX MNXR101446

2. ATP:pyruvate,water phosphotransferase, EC 2.7.9.2
   H2O + Pyruvate + ATP → Phosphate + 3 H+ + AMP + Phosphoenolpyruvate  (cytosol)
   Genes: NZ_CP083761_1_249 or NZ_CP083761_1_3880
   KEGG R00199; MetaNetX MNXR103140

3. ATP:oxaloacetate carboxy-lyase (transphosphorylating;phosphoenolpyruvate-forming), EC 4.1.1.49
   ATP + Oxaloacetate ⇌ CO2 + ADP + Phosphoenolpyruvate  (cytosol)
   KEGG R00341; MetaNetX MNXR103099

4. 2-phospho-D-glycerate hydro-lyase (phosphoenolpyruvate-forming), EC 4.2.1.11
   2-Phospho-D-glycerate ⇌ H2O + Phosphoenolpyruvate  (cytosol)
   Genes: NZ_CP083761_1_2329
   KEGG R00658; MetaNetX MNXR97932

5. (S)-Malate:NADP+ oxidoreductase(oxaloacetate-decarboxylating), EC 1.1.1.40
   NADP + L-Malate → CO2 + Pyruvate + NADPH  (cytosol)
   Genes: NZ_CP083761_1_2928
   KEGG R00216; MetaNetX MNXR101443

6. (S)-malate:NAD+ oxidoreductase, EC 1.1.1.37
   NAD + L-Malate ⇌ H+ + NADH + Oxaloacetate  (cytosol)
   Genes: NZ_CP083761_1_2818
   KEGG R00342; MetaNetX MNXR101439

7. oxaloacetate carboxy-lyase (pyruvate-forming), EC 1.1.1.38
   H+ + Oxaloacetate → CO2 + Pyruvate  (cytosol)
   Genes: NZ_CP083761_1_2928
   KEGG R00217; MetaNetX MNXR102097

8. D-Fructose-1,6-bisphosphate 1-phosphohydrolase, EC 3.1.3.11
   H2O + D-fructose-1,6-bisphosphate → Phosphate + D-fructose-6-phosphate  (cytosol)
   Genes: NZ_CP083761_1_1251 or NZ_CP083761_1_131
   KEGG R00762; MetaNetX MNXR106670

9. D-glucose-6-phosphate aldose-ketose-isomerase, EC 5.3.1.9
   D-glucose-6-phosphate ⇌ D-fructose-6-phosphate  (cytosol)
   Genes: NZ_CP083761_1_4580
   KEGG R00771; MetaNetX MNXR106678

10. beta-D-Glucose 6-phosphate ketol-isomerase, EC 5.3.1.9
   beta-D-Glucose 6-phosphate ⇌ D-fructose-6-phosphate  (cytosol)
   Genes: NZ_CP083761_1_4580

11. D-fructose-1,6-bisphosphate D-glyceraldehyde-3-phosphate-lyase (glycerone-phosphate-forming), EC 4.1.2.13
   D-fructose-1,6-bisphosphate ⇌ Glycerone-phosphate + Glyceraldehyde3-phosphate  (cytosol)
   Genes: NZ_CP083761_1_108 or NZ_CP083761_1_4452
   KEGG R01068; MetaNetX MNXR99459

12. D-glyceraldehyde-3-phosphate aldose-ketose-isomerase, EC 5.3.1.1
   Glyceraldehyde3-phosphate ⇌ Glycerone-phosphate  (cytosol)
   Genes: NZ_CP083761_1_4747
   KEGG R01015; MetaNetX MNXR104918

13. Sedoheptulose 1,7-bisphosphate D-glyceraldehyde-3-phosphate-lyase, EC 4.1.2.13
   Sedoheptulose 1,7-bisphosphate ⇌ Glycerone-phosphate + D-Erythrose4-phosphate  (cytosol)
   Genes: NZ_CP083761_1_108 or NZ_CP083761_1_4452
   KEGG R01829; MetaNetX MNXR99461

14. D-Fructose 1-phosphate D-glyceraldehyde-3-phosphate-lyase, EC 4.1.2.13
   D-fructose-1-phosphate ⇌ Glycerone-phosphate + D-Glyceraldehyde  (cytosol)
   Genes: NZ_CP083761_1_108 or NZ_CP083761_1_4452
   KEGG R02568; MetaNetX MNXR99460

15. beta-D-fructose-1,6-bisphosphate D-glyceraldehyde-3-phosphate-lyase (glycerone-phosphate-forming), EC 4.1.2.13
   1,6-di-O-phosphonato-beta-D-fructofuranose ⇌ Glycerone-phosphate + Glyceraldehyde3-phosphate  (cytosol)
   Genes: NZ_CP083761_1_108 or NZ_CP083761_1_4452

16. D-Glyceraldehyde-3-phosphate:NAD+ oxidoreductase(phosphorylating), EC 1.2.1.13
   Phosphate + NAD + Glyceraldehyde3-phosphate ⇌ H+ + NADH + 1,3-Bisphospho-D-glycerate  (cytosol)
   Genes: NZ_CP083761_1_250 or NZ_CP083761_1_79
   KEGG R01061; MetaNetX MNXR100040

17. ATP:3-phospho-D-glycerate 1-phosphotransferase, EC 2.7.2.3
   3-Phosphoglycerate + ATP ⇌ ADP + 1,3-Bisphospho-D-glycerate  (cytosol)
   Genes: NZ_CP083761_1_528
   KEGG R01512; MetaNetX MNXR102538

18. 2-Phospho-D-glycerate 2,3-phosphomutase, EC 5.4.2.12
   2-Phospho-D-glycerate ⇌ 3-Phosphoglycerate  (cytosol)
   Genes: NZ_CP083761_1_2610 or NZ_CP083761_1_3234 or NZ_CP083761_1_3836
   KEGG R01518; MetaNetX MNXR102547

19. alpha-D-Glucose 6-phosphate ketol-isomerase, EC 5.3.1.9
   D-glucose-6-phosphate ⇌ beta-D-Glucose 6-phosphate  (cytosol)
   Genes: NZ_CP083761_1_4580

20. 3-(3,5-Diiodo-4-hydroxyphenyl)lactate:NAD+ oxidoreductase, EC 1.1.1.37
   NAD + 3-(3,5-Diiodo-4-hydroxyphenyl)lactate ⇌ H+ + NADH + 3,5-Diiodo-4-hydroxyphenylpyruvate  (cytosol)
   Genes: NZ_CP083761_1_2818
   KEGG R03431; MetaNetX MNXR108165

21. 3-Phospho-D-erythronate hydro-lyase, EC 4.2.1.11
   3-Phospho-D-erythronate ⇌ H2O + Phosphoenol-4-deoxy-3-tetrulosonate  (cytosol)
   Genes: NZ_CP083761_1_2329
   KEGG R04206; MetaNetX MNXR108733

22. alpha-D-Glucose 6-phosphate ketol-isomerase, EC 5.3.1.9
   6-O-phosphonato-alpha-D-glucopyranose ⇌ 6-O-phosphonato-beta-D-fructofuranose  (cytosol)
   Genes: NZ_CP083761_1_4580

23. beta-D-Fructose 1,6-bisphosphate 1-phosphohydrolase, EC 3.1.3.11
   H2O + 1,6-di-O-phosphonato-beta-D-fructofuranose → Phosphate + 6-O-phosphonato-beta-D-fructofuranose  (cytosol)
   Genes: NZ_CP083761_1_1251 or NZ_CP083761_1_131

24. Fructose-bisphosphatase, EC 3.1.3.11
   H2O + 1,6-di-O-phosphonato-beta-D-fructofuranose → Phosphate + D-fructose-6-phosphate  (cytosol)
   Genes: NZ_CP083761_1_1251 or NZ_CP083761_1_131